modelKMX_galactosidase (edkerk/pcSecYeastSpecies): Transport (part 26 of 103)
Organism: an organism or community that the file does not name
21473 reactions and 269 genes.
The model file names no subsystems; reactions are grouped by the subsystem or pathway that their identifiers have in BiGG, VMH, KEGG or MetaCyc, so a group may be only a fragment of its pathway.

reaction | equation | compartment | EC | gene rule | PMID
KLMA 50434 ERAD misfold sec Kar2p complex | 6 H2O[endoplasmic reticulum] + 6 ATP [endoplasmic reticulum] + KLMA_50434 [endoplasmic reticulum] → 6 H+[endoplasmic reticulum] + 6 phosphate [endoplasmic reticulum] + 6 ADP [endoplasmic reticulum] + KLMA_50434_misf [endoplasmic reticulum] | several | - | - | -
KLMA 50434 cycle accumulation sec acc kar2p complex | 60 H2O[endoplasmic reticulum] + 60 ATP [endoplasmic reticulum] + KLMA_50434_misf2 [endoplasmic reticulum] → 60 H+[endoplasmic reticulum] + 60 phosphate [endoplasmic reticulum] + 60 ADP [endoplasmic reticulum] + KLMA_50434_misfolding_acc [endoplasmic reticulum] | several | - | - | -
KLMA_50434_COPII_TransM_ERGL1B_sec_Sec12p_Sar1p_Sec23p_Sec24p_Bet1p_Bos1p_complex Pre budding complex forming for soluble proteins | H2O[endoplasmic reticulum] + GTP [endoplasmic reticulum] + KLMA_50434 [endoplasmic reticulum] → H+[endoplasmic reticulum] + GDP [endoplasmic reticulum] + phosphate [endoplasmic reticulum] + KLMA_50434_COP_coated [endoplasmic reticulum] | several | - | - | -
KLMA_50434_COPII_common_ERGLA_Sec12p_Sar1p_Sec23p_Sec24p_Erv29p COPII formation | KLMA_50434_COP_coated [endoplasmic reticulum] → KLMA 50434 COP coated [cytoplasm] | several | - | - | -
KLMA_50434_COPII_common_ERGLA_Ypt1p_Uso1p_bug1p_Bet3p_Bet5p_Trs20p_Trs23p_Trs31p_Trs33p COPII fusion | H2O [cytoplasm] + GTP [cytoplasm] + KLMA 50434 COP coated [cytoplasm] → H+ [cytoplasm] + phosphate [cytoplasm] + GDP [cytoplasm] + KLMA_50434[Golgi] [Golgi] | several | - | - | -
KLMA 50447 ERAD misfold sec Kar2p complex | 2 H2O[endoplasmic reticulum] + 2 ATP [endoplasmic reticulum] + KLMA_50447 [endoplasmic reticulum] → 2 H+[endoplasmic reticulum] + 2 phosphate [endoplasmic reticulum] + 2 ADP [endoplasmic reticulum] + KLMA_50447_misf [endoplasmic reticulum] | several | - | - | -
KLMA 50447 cycle accumulation sec acc kar2p complex | 20 H2O[endoplasmic reticulum] + 20 ATP [endoplasmic reticulum] + KLMA_50447_misf2 [endoplasmic reticulum] → 20 H+[endoplasmic reticulum] + 20 phosphate [endoplasmic reticulum] + 20 ADP [endoplasmic reticulum] + KLMA_50447_misfolding_acc [endoplasmic reticulum] | several | - | - | -
KLMA_50447_COPII_TransM_ERGL1B_sec_Sec12p_Sar1p_Sec23p_Sec24p_Bet1p_Bos1p_complex Pre budding complex forming for soluble proteins | H2O[endoplasmic reticulum] + GTP [endoplasmic reticulum] + KLMA_50447 [endoplasmic reticulum] → H+[endoplasmic reticulum] + GDP [endoplasmic reticulum] + phosphate [endoplasmic reticulum] + KLMA_50447_COP_coated [endoplasmic reticulum] | several | - | - | -
KLMA_50447_COPII_common_ERGLA_Sec12p_Sar1p_Sec23p_Sec24p_Erv29p COPII formation | KLMA_50447_COP_coated [endoplasmic reticulum] → KLMA 50447 COP coated [cytoplasm] | several | - | - | -
KLMA_50447_COPII_common_ERGLA_Ypt1p_Uso1p_bug1p_Bet3p_Bet5p_Trs20p_Trs23p_Trs31p_Trs33p COPII fusion | H2O [cytoplasm] + GTP [cytoplasm] + KLMA 50447 COP coated [cytoplasm] → H+ [cytoplasm] + phosphate [cytoplasm] + GDP [cytoplasm] + KLMA_50447[Golgi] [Golgi] | several | - | - | -
KLMA 50482 ERAD misfold sec Kar2p complex | 4 H2O[endoplasmic reticulum] + 4 ATP [endoplasmic reticulum] + KLMA_50482 [endoplasmic reticulum] → 4 H+[endoplasmic reticulum] + 4 phosphate [endoplasmic reticulum] + 4 ADP [endoplasmic reticulum] + KLMA_50482_misf [endoplasmic reticulum] | several | - | - | -
KLMA 50482 cycle accumulation sec acc kar2p complex | 40 H2O[endoplasmic reticulum] + 40 ATP [endoplasmic reticulum] + KLMA_50482_misf2 [endoplasmic reticulum] → 40 H+[endoplasmic reticulum] + 40 phosphate [endoplasmic reticulum] + 40 ADP [endoplasmic reticulum] + KLMA_50482_misfolding_acc [endoplasmic reticulum] | several | - | - | -
KLMA_50482_COPII_TransM_ERGL1B_sec_Sec12p_Sar1p_Sec23p_Sec24p_Bet1p_Bos1p_complex Pre budding complex forming for soluble proteins | H2O[endoplasmic reticulum] + GTP [endoplasmic reticulum] + KLMA_50482 [endoplasmic reticulum] → H+[endoplasmic reticulum] + GDP [endoplasmic reticulum] + phosphate [endoplasmic reticulum] + KLMA_50482_COP_coated [endoplasmic reticulum] | several | - | - | -
KLMA_50482_COPII_common_ERGLA_Sec12p_Sar1p_Sec23p_Sec24p_Erv29p COPII formation | KLMA_50482_COP_coated [endoplasmic reticulum] → KLMA 50482 COP coated [cytoplasm] | several | - | - | -
KLMA_50482_COPII_common_ERGLA_Ypt1p_Uso1p_bug1p_Bet3p_Bet5p_Trs20p_Trs23p_Trs31p_Trs33p COPII fusion | H2O [cytoplasm] + GTP [cytoplasm] + KLMA 50482 COP coated [cytoplasm] → H+ [cytoplasm] + phosphate [cytoplasm] + GDP [cytoplasm] + KLMA_50482[Golgi] [Golgi] | several | - | - | -
KLMA_50506_OG_M1_ERNG_FLI_NG_Cwh41p_complex ER Glycan trimming I | 5 H2O[endoplasmic reticulum] + KLMA_50506_OG_M1_G3M9 [endoplasmic reticulum] → 5 D-glucose[endoplasmic reticulum] + KLMA_50506_OG_M1_G2M9 [endoplasmic reticulum] | several | - | - | -
KLMA_50506_OG_M1_ERNG_FLII_NG_Rot2p_complex ER Glycan trimming II | 5 H2O[endoplasmic reticulum] + KLMA_50506_OG_M1_G2M9 [endoplasmic reticulum] → 5 D-glucose[endoplasmic reticulum] + KLMA_50506_OG_M1_G1M9 [endoplasmic reticulum] | several | - | - | -
KLMA_50506_OG_M1_ERNG_FLIII_NG_Rot2p_complex ER Glycan trimming III | 5 H2O[endoplasmic reticulum] + KLMA_50506_OG_M1_G1M9 [endoplasmic reticulum] → 5 D-glucose[endoplasmic reticulum] + KLMA_50506_OG_M1_M9 [endoplasmic reticulum] | several | - | - | -
KLMA_50506_OG_M1_ERNG_FLIV_NG_Mns1p_complex ER demanosylation I | 5 H2O[endoplasmic reticulum] + KLMA_50506_OG_M1_M9 [endoplasmic reticulum] → 5 D-mannose [endoplasmic reticulum] + KLMA_50506_OG_M1_M8 [endoplasmic reticulum] | several | - | - | -
KLMA_50506_OG_M1_M8_COPII_TransM_ERGL1B_sec_Sec12p_Sar1p_Sec23p_Sec24p_Bet1p_Bos1p_complex Pre budding complex forming for soluble proteins | H2O[endoplasmic reticulum] + GTP [endoplasmic reticulum] + KLMA_50506_OG_M1_M8 [endoplasmic reticulum] → H+[endoplasmic reticulum] + GDP [endoplasmic reticulum] + phosphate [endoplasmic reticulum] + KLMA_50506_OG_M1_M8_COP_coated [endoplasmic reticulum] | several | - | - | -
KLMA_50506_OG_M1_M8_COPII_common_ERGLA_Sec12p_Sar1p_Sec23p_Sec24p_Erv29p COPII formation | KLMA_50506_OG_M1_M8_COP_coated [endoplasmic reticulum] → KLMA 50506 OG M1 M8 COP coated [cytoplasm] | several | - | - | -
KLMA_50506_OG_M1_M8_COPII_common_ERGLA_Ypt1p_Uso1p_bug1p_Bet3p_Bet5p_Trs20p_Trs23p_Trs31p_Trs33p COPII fusion | H2O [cytoplasm] + GTP [cytoplasm] + KLMA 50506 OG M1 M8 COP coated [cytoplasm] → H+ [cytoplasm] + phosphate [cytoplasm] + GDP [cytoplasm] + KLMA 50506 OG M1 M8[Golgi] [Golgi] | several | - | - | -
KLMA 50506 OG M1 M9 ERAD misfold sec Kar2p complex | 22 H2O[endoplasmic reticulum] + 22 ATP [endoplasmic reticulum] + KLMA_50506_OG_M1_M9 [endoplasmic reticulum] → 22 H+[endoplasmic reticulum] + 22 phosphate [endoplasmic reticulum] + 22 ADP [endoplasmic reticulum] + KLMA_50506_OG_M1_M9_misf [endoplasmic reticulum] | several | - | - | -
KLMA_50506_OG_M1_M9_ER demanosylation_s_ERAD3A_sec_Mns1p_complex | 5 H2O[endoplasmic reticulum] + KLMA_50506_OG_M1_M9_misf_G1 [endoplasmic reticulum] → 5 D-mannose [endoplasmic reticulum] + KLMA_50506_OG_M1_M9_misf_G2 [endoplasmic reticulum] | several | - | - | -
KLMA_50506_OG_M1_M9_ERNG_FL_NG_Htm1p_Pdi1P complex ER demanosylation | 5 H2O[endoplasmic reticulum] + KLMA_50506_OG_M1_M9_misf_G2 [endoplasmic reticulum] → 5 D-mannose [endoplasmic reticulum] + KLMA_50506_OG_M1_M9_misf_G3 [endoplasmic reticulum] | several | - | - | -
KLMA 50506 OG M1 M9 cycle accumulation sec acc kar2p complex | 220 H2O[endoplasmic reticulum] + 220 ATP [endoplasmic reticulum] + KLMA_50506_OG_M1_M9_misf2 [endoplasmic reticulum] → 220 H+[endoplasmic reticulum] + 220 phosphate [endoplasmic reticulum] + 220 ADP [endoplasmic reticulum] + KLMA_50506_OG_M1_M9_misfolding_acc [endoplasmic reticulum] | several | - | - | -
KLMA 50507 ERAD misfold sec Kar2p complex | 21 H2O[endoplasmic reticulum] + 21 ATP [endoplasmic reticulum] + KLMA_50507 [endoplasmic reticulum] → 21 H+[endoplasmic reticulum] + 21 phosphate [endoplasmic reticulum] + 21 ADP [endoplasmic reticulum] + KLMA_50507_misf [endoplasmic reticulum] | several | - | - | -
KLMA_30124_GPI_the luminal part of the protein is attached to a GPI anchor via a phosphoethanolaminethe luminal part of the protein is attached to a GPI anchor via a phosphoethanolamine_GPIR_complex | 6-O-2-O-((2-aminoethyl)phosphoryl)-alpha-D-mannosyl-(1-2)-{alpha-D-mannosyl-2-O-((2-aminoethyl)phosphoryl)-(1-2)-alpha-D-mannosyl-(1-6)-2-O-((2-aminoethyl)phosphoryl)-alpha-D-mannosyl-(1-4)-alpha-D-glucosaminyl}-O-acyl-1-phosphatidyl-1D-myo-inositol [endoplasmic reticulum] + KLMA_30124 [endoplasmic reticulum] → H2O[endoplasmic reticulum] + KLMA_30124_GPI_G1 [endoplasmic reticulum] | several | - | - | -
KLMA_30124_GPI_removes the acyl chain from the inositol_Bst1p | KLMA_30124_GPI_G1 [endoplasmic reticulum] → palmitate [endoplasmic reticulum membrane] + KLMA_30124_GPI_G2 [endoplasmic reticulum] | several | - | - | -
KLMA 50507 cycle accumulation sec acc kar2p complex | 210 H2O[endoplasmic reticulum] + 210 ATP [endoplasmic reticulum] + KLMA_50507_misf2 [endoplasmic reticulum] → 210 H+[endoplasmic reticulum] + 210 phosphate [endoplasmic reticulum] + 210 ADP [endoplasmic reticulum] + KLMA_50507_misfolding_acc [endoplasmic reticulum] | several | - | - | -
KLMA_50507_COPII_TransM_ERGL1B_sec_Sec12p_Sar1p_Sec23p_Sec24p_Bet1p_Bos1p_complex Pre budding complex forming for soluble proteins | H2O[endoplasmic reticulum] + GTP [endoplasmic reticulum] + KLMA_50507 [endoplasmic reticulum] → H+[endoplasmic reticulum] + GDP [endoplasmic reticulum] + phosphate [endoplasmic reticulum] + KLMA_50507_COP_coated [endoplasmic reticulum] | several | - | - | -
KLMA_50507_COPII_common_ERGLA_Sec12p_Sar1p_Sec23p_Sec24p_Erv29p COPII formation | KLMA_50507_COP_coated [endoplasmic reticulum] → KLMA 50507 COP coated [cytoplasm] | several | - | - | -
KLMA_50507_COPII_common_ERGLA_Ypt1p_Uso1p_bug1p_Bet3p_Bet5p_Trs20p_Trs23p_Trs31p_Trs33p COPII fusion | H2O [cytoplasm] + GTP [cytoplasm] + KLMA 50507 COP coated [cytoplasm] → H+ [cytoplasm] + phosphate [cytoplasm] + GDP [cytoplasm] + KLMA_50507[Golgi] [Golgi] | several | - | - | -
KLMA 50550 ERAD misfold sec Kar2p complex | 4 H2O[endoplasmic reticulum] + 4 ATP [endoplasmic reticulum] + KLMA_50550 [endoplasmic reticulum] → 4 H+[endoplasmic reticulum] + 4 phosphate [endoplasmic reticulum] + 4 ADP [endoplasmic reticulum] + KLMA_50550_misf [endoplasmic reticulum] | several | - | - | -
KLMA 50550 cycle accumulation sec acc kar2p complex | 40 H2O[endoplasmic reticulum] + 40 ATP [endoplasmic reticulum] + KLMA_50550_misf2 [endoplasmic reticulum] → 40 H+[endoplasmic reticulum] + 40 phosphate [endoplasmic reticulum] + 40 ADP [endoplasmic reticulum] + KLMA_50550_misfolding_acc [endoplasmic reticulum] | several | - | - | -
KLMA_50550_COPII_TransM_ERGL1B_sec_Sec12p_Sar1p_Sec23p_Sec24p_Bet1p_Bos1p_complex Pre budding complex forming for soluble proteins | H2O[endoplasmic reticulum] + GTP [endoplasmic reticulum] + KLMA_50550 [endoplasmic reticulum] → H+[endoplasmic reticulum] + GDP [endoplasmic reticulum] + phosphate [endoplasmic reticulum] + KLMA_50550_COP_coated [endoplasmic reticulum] | several | - | - | -
KLMA_50550_COPII_common_ERGLA_Sec12p_Sar1p_Sec23p_Sec24p_Erv29p COPII formation | KLMA_50550_COP_coated [endoplasmic reticulum] → KLMA 50550 COP coated [cytoplasm] | several | - | - | -
KLMA_50550_COPII_common_ERGLA_Ypt1p_Uso1p_bug1p_Bet3p_Bet5p_Trs20p_Trs23p_Trs31p_Trs33p COPII fusion | H2O [cytoplasm] + GTP [cytoplasm] + KLMA 50550 COP coated [cytoplasm] → H+ [cytoplasm] + phosphate [cytoplasm] + GDP [cytoplasm] + KLMA_50550[Golgi] [Golgi] | several | - | - | -
KLMA_50573_ERNG_FLI_NG_Cwh41p_complex ER Glycan trimming I | 2 H2O[endoplasmic reticulum] + KLMA_50573_G3M9 [endoplasmic reticulum] → 2 D-glucose[endoplasmic reticulum] + KLMA_50573_G2M9 [endoplasmic reticulum] | several | - | - | -
KLMA_50573_ERNG_FLII_NG_Rot2p_complex ER Glycan trimming II | 2 H2O[endoplasmic reticulum] + KLMA_50573_G2M9 [endoplasmic reticulum] → 2 D-glucose[endoplasmic reticulum] + KLMA_50573_G1M9 [endoplasmic reticulum] | several | - | - | -
KLMA_50573_ERNG_FLIII_NG_Rot2p_complex ER Glycan trimming III | 2 H2O[endoplasmic reticulum] + KLMA_50573_G1M9 [endoplasmic reticulum] → 2 D-glucose[endoplasmic reticulum] + KLMA_50573_M9 [endoplasmic reticulum] | several | - | - | -
KLMA_50573_ERNG_FLIV_NG_Mns1p_complex ER demanosylation I | 2 H2O[endoplasmic reticulum] + KLMA_50573_M9 [endoplasmic reticulum] → 2 D-mannose [endoplasmic reticulum] + KLMA_50573_M8 [endoplasmic reticulum] | several | - | - | -
KLMA_50573_M8_COPII_TransM_ERGL1B_sec_Sec12p_Sar1p_Sec23p_Sec24p_Bet1p_Bos1p_complex Pre budding complex forming for soluble proteins | H2O[endoplasmic reticulum] + GTP [endoplasmic reticulum] + KLMA_50573_M8 [endoplasmic reticulum] → H+[endoplasmic reticulum] + GDP [endoplasmic reticulum] + phosphate [endoplasmic reticulum] + KLMA_50573_M8_COP_coated [endoplasmic reticulum] | several | - | - | -
KLMA_50573_M8_COPII_common_ERGLA_Sec12p_Sar1p_Sec23p_Sec24p_Erv29p COPII formation | KLMA_50573_M8_COP_coated [endoplasmic reticulum] → KLMA 50573 M8 COP coated [cytoplasm] | several | - | - | -
KLMA_50573_M8_COPII_common_ERGLA_Ypt1p_Uso1p_bug1p_Bet3p_Bet5p_Trs20p_Trs23p_Trs31p_Trs33p COPII fusion | H2O [cytoplasm] + GTP [cytoplasm] + KLMA 50573 M8 COP coated [cytoplasm] → H+ [cytoplasm] + phosphate [cytoplasm] + GDP [cytoplasm] + KLMA 50573 M8[Golgi] [Golgi] | several | - | - | -
KLMA 50573 M9 ERAD misfold sec Kar2p complex | 8 H2O[endoplasmic reticulum] + 8 ATP [endoplasmic reticulum] + KLMA_50573_M9 [endoplasmic reticulum] → 8 H+[endoplasmic reticulum] + 8 phosphate [endoplasmic reticulum] + 8 ADP [endoplasmic reticulum] + KLMA_50573_M9_misf [endoplasmic reticulum] | several | - | - | -
KLMA_50573_M9_ER demanosylation_s_ERAD3A_sec_Mns1p_complex | 2 H2O[endoplasmic reticulum] + KLMA_50573_M9_misf_G1 [endoplasmic reticulum] → 2 D-mannose [endoplasmic reticulum] + KLMA_50573_M9_misf_G2 [endoplasmic reticulum] | several | - | - | -
KLMA_50573_M9_ERNG_FL_NG_Htm1p_Pdi1P complex ER demanosylation | 2 H2O[endoplasmic reticulum] + KLMA_50573_M9_misf_G2 [endoplasmic reticulum] → 2 D-mannose [endoplasmic reticulum] + KLMA_50573_M9_misf_G3 [endoplasmic reticulum] | several | - | - | -
KLMA 50573 M9 cycle accumulation sec acc kar2p complex | 80 H2O[endoplasmic reticulum] + 80 ATP [endoplasmic reticulum] + KLMA_50573_M9_misf2 [endoplasmic reticulum] → 80 H+[endoplasmic reticulum] + 80 phosphate [endoplasmic reticulum] + 80 ADP [endoplasmic reticulum] + KLMA_50573_M9_misfolding_acc [endoplasmic reticulum] | several | - | - | -
KLMA 50578 ERAD misfold sec Kar2p complex | 8 H2O[endoplasmic reticulum] + 8 ATP [endoplasmic reticulum] + KLMA_50578 [endoplasmic reticulum] → 8 H+[endoplasmic reticulum] + 8 phosphate [endoplasmic reticulum] + 8 ADP [endoplasmic reticulum] + KLMA_50578_misf [endoplasmic reticulum] | several | - | - | -
KLMA 50578 cycle accumulation sec acc kar2p complex | 80 H2O[endoplasmic reticulum] + 80 ATP [endoplasmic reticulum] + KLMA_50578_misf2 [endoplasmic reticulum] → 80 H+[endoplasmic reticulum] + 80 phosphate [endoplasmic reticulum] + 80 ADP [endoplasmic reticulum] + KLMA_50578_misfolding_acc [endoplasmic reticulum] | several | - | - | -
KLMA_50578_s_COPII_normal_ERGL1A_sec_Sec12p_Sar1p_Sec23p_Sec24p_Erv29p_Bet1p_Bos1p_complex Pre budding complex forming for soluble proteins | H2O[endoplasmic reticulum] + GTP [endoplasmic reticulum] + KLMA_50578 [endoplasmic reticulum] → H+[endoplasmic reticulum] + GDP [endoplasmic reticulum] + phosphate [endoplasmic reticulum] + KLMA_50578_COP_coated [endoplasmic reticulum] | several | - | - | -
KLMA_50578_COPII_common_ERGLA_Sec12p_Sar1p_Sec23p_Sec24p_Erv29p COPII formation | KLMA_50578_COP_coated [endoplasmic reticulum] → KLMA 50578 COP coated [cytoplasm] | several | - | - | -
KLMA_50578_COPII_common_ERGLA_Ypt1p_Uso1p_bug1p_Bet3p_Bet5p_Trs20p_Trs23p_Trs31p_Trs33p COPII fusion | H2O [cytoplasm] + GTP [cytoplasm] + KLMA 50578 COP coated [cytoplasm] → H+ [cytoplasm] + phosphate [cytoplasm] + GDP [cytoplasm] + KLMA_50578[Golgi] [Golgi] | several | - | - | -
KLMA 50597 ERAD misfold sec Kar2p complex | H2O[endoplasmic reticulum] + ATP [endoplasmic reticulum] + KLMA_50597 [endoplasmic reticulum] → H+[endoplasmic reticulum] + phosphate [endoplasmic reticulum] + ADP [endoplasmic reticulum] + KLMA_50597_misf [endoplasmic reticulum] | several | - | - | -
KLMA 50597 cycle accumulation sec acc kar2p complex | 10 H2O[endoplasmic reticulum] + 10 ATP [endoplasmic reticulum] + KLMA_50597_misf2 [endoplasmic reticulum] → 10 H+[endoplasmic reticulum] + 10 phosphate [endoplasmic reticulum] + 10 ADP [endoplasmic reticulum] + KLMA_50597_misfolding_acc [endoplasmic reticulum] | several | - | - | -
KLMA_50597_COPII_TransM_ERGL1B_sec_Sec12p_Sar1p_Sec23p_Sec24p_Bet1p_Bos1p_complex Pre budding complex forming for soluble proteins | H2O[endoplasmic reticulum] + GTP [endoplasmic reticulum] + KLMA_50597 [endoplasmic reticulum] → H+[endoplasmic reticulum] + GDP [endoplasmic reticulum] + phosphate [endoplasmic reticulum] + KLMA_50597_COP_coated [endoplasmic reticulum] | several | - | - | -
KLMA_50597_COPII_common_ERGLA_Sec12p_Sar1p_Sec23p_Sec24p_Erv29p COPII formation | KLMA_50597_COP_coated [endoplasmic reticulum] → KLMA 50597 COP coated [cytoplasm] | several | - | - | -
KLMA_50597_COPII_common_ERGLA_Ypt1p_Uso1p_bug1p_Bet3p_Bet5p_Trs20p_Trs23p_Trs31p_Trs33p COPII fusion | H2O [cytoplasm] + GTP [cytoplasm] + KLMA 50597 COP coated [cytoplasm] → H+ [cytoplasm] + phosphate [cytoplasm] + GDP [cytoplasm] + KLMA_50597[Golgi] [Golgi] | several | - | - | -
KLMA_50609_ERNG_FLI_NG_Cwh41p_complex ER Glycan trimming I | 3 H2O[endoplasmic reticulum] + KLMA_50609_G3M9 [endoplasmic reticulum] → 3 D-glucose[endoplasmic reticulum] + KLMA_50609_G2M9 [endoplasmic reticulum] | several | - | - | -
KLMA_50609_ERNG_FLII_NG_Rot2p_complex ER Glycan trimming II | 3 H2O[endoplasmic reticulum] + KLMA_50609_G2M9 [endoplasmic reticulum] → 3 D-glucose[endoplasmic reticulum] + KLMA_50609_G1M9 [endoplasmic reticulum] | several | - | - | -
KLMA_50609_ERNG_FLIII_NG_Rot2p_complex ER Glycan trimming III | 3 H2O[endoplasmic reticulum] + KLMA_50609_G1M9 [endoplasmic reticulum] → 3 D-glucose[endoplasmic reticulum] + KLMA_50609_M9 [endoplasmic reticulum] | several | - | - | -
KLMA_50609_ERNG_FLIV_NG_Mns1p_complex ER demanosylation I | 3 H2O[endoplasmic reticulum] + KLMA_50609_M9 [endoplasmic reticulum] → 3 D-mannose [endoplasmic reticulum] + KLMA_50609_M8 [endoplasmic reticulum] | several | - | - | -
KLMA_50609_M8_COPII_TransM_ERGL1B_sec_Sec12p_Sar1p_Sec23p_Sec24p_Bet1p_Bos1p_complex Pre budding complex forming for soluble proteins | H2O[endoplasmic reticulum] + GTP [endoplasmic reticulum] + KLMA_50609_M8 [endoplasmic reticulum] → H+[endoplasmic reticulum] + GDP [endoplasmic reticulum] + phosphate [endoplasmic reticulum] + KLMA_50609_M8_COP_coated [endoplasmic reticulum] | several | - | - | -
KLMA_50609_M8_COPII_common_ERGLA_Sec12p_Sar1p_Sec23p_Sec24p_Erv29p COPII formation | KLMA_50609_M8_COP_coated [endoplasmic reticulum] → KLMA 50609 M8 COP coated [cytoplasm] | several | - | - | -
KLMA_50609_M8_COPII_common_ERGLA_Ypt1p_Uso1p_bug1p_Bet3p_Bet5p_Trs20p_Trs23p_Trs31p_Trs33p COPII fusion | H2O [cytoplasm] + GTP [cytoplasm] + KLMA 50609 M8 COP coated [cytoplasm] → H+ [cytoplasm] + phosphate [cytoplasm] + GDP [cytoplasm] + KLMA 50609 M8[Golgi] [Golgi] | several | - | - | -
KLMA 50609 M9 ERAD misfold sec Kar2p complex | 14 H2O[endoplasmic reticulum] + 14 ATP [endoplasmic reticulum] + KLMA_50609_M9 [endoplasmic reticulum] → 14 H+[endoplasmic reticulum] + 14 phosphate [endoplasmic reticulum] + 14 ADP [endoplasmic reticulum] + KLMA_50609_M9_misf [endoplasmic reticulum] | several | - | - | -
KLMA_50609_M9_ER demanosylation_s_ERAD3A_sec_Mns1p_complex | 3 H2O[endoplasmic reticulum] + KLMA_50609_M9_misf_G1 [endoplasmic reticulum] → 3 D-mannose [endoplasmic reticulum] + KLMA_50609_M9_misf_G2 [endoplasmic reticulum] | several | - | - | -
KLMA_50609_M9_ERNG_FL_NG_Htm1p_Pdi1P complex ER demanosylation | 3 H2O[endoplasmic reticulum] + KLMA_50609_M9_misf_G2 [endoplasmic reticulum] → 3 D-mannose [endoplasmic reticulum] + KLMA_50609_M9_misf_G3 [endoplasmic reticulum] | several | - | - | -
KLMA 50609 M9 cycle accumulation sec acc kar2p complex | 140 H2O[endoplasmic reticulum] + 140 ATP [endoplasmic reticulum] + KLMA_50609_M9_misf2 [endoplasmic reticulum] → 140 H+[endoplasmic reticulum] + 140 phosphate [endoplasmic reticulum] + 140 ADP [endoplasmic reticulum] + KLMA_50609_M9_misfolding_acc [endoplasmic reticulum] | several | - | - | -
KLMA 50625 ERAD misfold sec Kar2p complex | 14 H2O[endoplasmic reticulum] + 14 ATP [endoplasmic reticulum] + KLMA_50625 [endoplasmic reticulum] → 14 H+[endoplasmic reticulum] + 14 phosphate [endoplasmic reticulum] + 14 ADP [endoplasmic reticulum] + KLMA_50625_misf [endoplasmic reticulum] | several | - | - | -
KLMA 50625 cycle accumulation sec acc kar2p complex | 140 H2O[endoplasmic reticulum] + 140 ATP [endoplasmic reticulum] + KLMA_50625_misf2 [endoplasmic reticulum] → 140 H+[endoplasmic reticulum] + 140 phosphate [endoplasmic reticulum] + 140 ADP [endoplasmic reticulum] + KLMA_50625_misfolding_acc [endoplasmic reticulum] | several | - | - | -
KLMA_50625_COPII_TransM_ERGL1B_sec_Sec12p_Sar1p_Sec23p_Sec24p_Bet1p_Bos1p_complex Pre budding complex forming for soluble proteins | H2O[endoplasmic reticulum] + GTP [endoplasmic reticulum] + KLMA_50625 [endoplasmic reticulum] → H+[endoplasmic reticulum] + GDP [endoplasmic reticulum] + phosphate [endoplasmic reticulum] + KLMA_50625_COP_coated [endoplasmic reticulum] | several | - | - | -
KLMA_50625_COPII_common_ERGLA_Sec12p_Sar1p_Sec23p_Sec24p_Erv29p COPII formation | KLMA_50625_COP_coated [endoplasmic reticulum] → KLMA 50625 COP coated [cytoplasm] | several | - | - | -
KLMA_50625_COPII_common_ERGLA_Ypt1p_Uso1p_bug1p_Bet3p_Bet5p_Trs20p_Trs23p_Trs31p_Trs33p COPII fusion | H2O [cytoplasm] + GTP [cytoplasm] + KLMA 50625 COP coated [cytoplasm] → H+ [cytoplasm] + phosphate [cytoplasm] + GDP [cytoplasm] + KLMA_50625[Golgi] [Golgi] | several | - | - | -
KLMA_50637_GPI_removal of the unsaturated acyl chain at the sn-2 position of diacylglycerol to form lyso-GPI_Per1p | H2O[endoplasmic reticulum] + KLMA_50637_GPI_G2 [endoplasmic reticulum] → oleate [endoplasmic reticulum] + KLMA_50637_GPI_G3 [endoplasmic reticulum] | several | - | - | -
KLMA_50637_GPI_G6_M9_ER demanosylation_s_ERAD3A_sec_Mns1p_complex | 2 H2O[endoplasmic reticulum] + KLMA_50637_GPI_G6_M9_misf_G1 [endoplasmic reticulum] → 2 D-mannose [endoplasmic reticulum] + KLMA_50637_GPI_G6_M9_misf_G2 [endoplasmic reticulum] | several | - | - | -
KLMA_50637_GPI_G6_M9_ERNG_FL_NG_Htm1p_Pdi1P complex ER demanosylation | 2 H2O[endoplasmic reticulum] + KLMA_50637_GPI_G6_M9_misf_G2 [endoplasmic reticulum] → 2 D-mannose [endoplasmic reticulum] + KLMA_50637_GPI_G6_M9_misf_G3 [endoplasmic reticulum] | several | - | - | -
KLMA 50637 GPI G6 M9 GPImisfoldII | H2O[endoplasmic reticulum] + KLMA_50637_GPI_G6_M9_misf_G3 [endoplasmic reticulum] → 6-O-2-O-alpha-D-mannosyl-(1-2)-{alpha-D-mannosyl-2-O-((2-aminoethyl)phosphoryl)-(1-2)-alpha-D-mannosyl-(1-6)-2-O-((2-aminoethyl)phosphoryl)-alpha-D-mannosyl-(1-4)-alpha-D-glucosaminyl}-O-inositol-P-ceramide C (C26) [endoplasmic reticulum] + KLMA_50637_GPI_G6_M9_misf_G4 [endoplasmic reticulum] | several | - | - | -
KLMA 50637 GPI G6 M9 cycle accumulation sec acc kar2p complex | 140 H2O[endoplasmic reticulum] + 140 ATP [endoplasmic reticulum] + KLMA_50637_GPI_G6_M9_misf2 [endoplasmic reticulum] → 140 H+[endoplasmic reticulum] + 140 phosphate [endoplasmic reticulum] + 140 ADP [endoplasmic reticulum] + KLMA_50637_GPI_G6_M9_misfolding_acc [endoplasmic reticulum] | several | - | - | -
KLMA_60002_ERNG_FLI_NG_Cwh41p_complex ER Glycan trimming I | H2O[endoplasmic reticulum] + KLMA_60002_G3M9 [endoplasmic reticulum] → D-glucose[endoplasmic reticulum] + KLMA_60002_G2M9 [endoplasmic reticulum] | several | - | - | -
KLMA_60002_ERNG_FLII_NG_Rot2p_complex ER Glycan trimming II | H2O[endoplasmic reticulum] + KLMA_60002_G2M9 [endoplasmic reticulum] → D-glucose[endoplasmic reticulum] + KLMA_60002_G1M9 [endoplasmic reticulum] | several | - | - | -
KLMA_60002_ERNG_FLIII_NG_Rot2p_complex ER Glycan trimming III | H2O[endoplasmic reticulum] + KLMA_60002_G1M9 [endoplasmic reticulum] → D-glucose[endoplasmic reticulum] + KLMA_60002_M9 [endoplasmic reticulum] | several | - | - | -
KLMA_60002_ERNG_FLIV_NG_Mns1p_complex ER demanosylation I | H2O[endoplasmic reticulum] + KLMA_60002_M9 [endoplasmic reticulum] → D-mannose [endoplasmic reticulum] + KLMA_60002_M8 [endoplasmic reticulum] | several | - | - | -
KLMA_60002_M8_s_COPII_normal_ERGL1A_sec_Sec12p_Sar1p_Sec23p_Sec24p_Erv29p_Bet1p_Bos1p_complex Pre budding complex forming for soluble proteins | H2O[endoplasmic reticulum] + GTP [endoplasmic reticulum] + KLMA_60002_M8 [endoplasmic reticulum] → H+[endoplasmic reticulum] + GDP [endoplasmic reticulum] + phosphate [endoplasmic reticulum] + KLMA_60002_M8_COP_coated [endoplasmic reticulum] | several | - | - | -
KLMA_60002_M8_COPII_common_ERGLA_Sec12p_Sar1p_Sec23p_Sec24p_Erv29p COPII formation | KLMA_60002_M8_COP_coated [endoplasmic reticulum] → KLMA 60002 M8 COP coated [cytoplasm] | several | - | - | -
KLMA_60002_M8_COPII_common_ERGLA_Ypt1p_Uso1p_bug1p_Bet3p_Bet5p_Trs20p_Trs23p_Trs31p_Trs33p COPII fusion | H2O [cytoplasm] + GTP [cytoplasm] + KLMA 60002 M8 COP coated [cytoplasm] → H+ [cytoplasm] + phosphate [cytoplasm] + GDP [cytoplasm] + KLMA 60002 M8[Golgi] [Golgi] | several | - | - | -
KLMA 60002 M9 ERAD misfold sec Kar2p complex | 13 H2O[endoplasmic reticulum] + 13 ATP [endoplasmic reticulum] + KLMA_60002_M9 [endoplasmic reticulum] → 13 H+[endoplasmic reticulum] + 13 phosphate [endoplasmic reticulum] + 13 ADP [endoplasmic reticulum] + KLMA_60002_M9_misf [endoplasmic reticulum] | several | - | - | -
KLMA_60002_M9_ER demanosylation_s_ERAD3A_sec_Mns1p_complex | H2O[endoplasmic reticulum] + KLMA_60002_M9_misf_G1 [endoplasmic reticulum] → D-mannose [endoplasmic reticulum] + KLMA_60002_M9_misf_G2 [endoplasmic reticulum] | several | - | - | -
KLMA_60002_M9_ERNG_FL_NG_Htm1p_Pdi1P complex ER demanosylation | H2O[endoplasmic reticulum] + KLMA_60002_M9_misf_G2 [endoplasmic reticulum] → D-mannose [endoplasmic reticulum] + KLMA_60002_M9_misf_G3 [endoplasmic reticulum] | several | - | - | -
KLMA 60002 M9 cycle accumulation sec acc kar2p complex | 130 H2O[endoplasmic reticulum] + 130 ATP [endoplasmic reticulum] + KLMA_60002_M9_misf2 [endoplasmic reticulum] → 130 H+[endoplasmic reticulum] + 130 phosphate [endoplasmic reticulum] + 130 ADP [endoplasmic reticulum] + KLMA_60002_M9_misfolding_acc [endoplasmic reticulum] | several | - | - | -
KLMA_60009_ERNG_FLI_NG_Cwh41p_complex ER Glycan trimming I | 2 H2O[endoplasmic reticulum] + KLMA_60009_G3M9 [endoplasmic reticulum] → 2 D-glucose[endoplasmic reticulum] + KLMA_60009_G2M9 [endoplasmic reticulum] | several | - | - | -
KLMA_60009_ERNG_FLII_NG_Rot2p_complex ER Glycan trimming II | 2 H2O[endoplasmic reticulum] + KLMA_60009_G2M9 [endoplasmic reticulum] → 2 D-glucose[endoplasmic reticulum] + KLMA_60009_G1M9 [endoplasmic reticulum] | several | - | - | -
KLMA_60009_ERNG_FLIII_NG_Rot2p_complex ER Glycan trimming III | 2 H2O[endoplasmic reticulum] + KLMA_60009_G1M9 [endoplasmic reticulum] → 2 D-glucose[endoplasmic reticulum] + KLMA_60009_M9 [endoplasmic reticulum] | several | - | - | -
KLMA_60009_ERNG_FLIV_NG_Mns1p_complex ER demanosylation I | 2 H2O[endoplasmic reticulum] + KLMA_60009_M9 [endoplasmic reticulum] → 2 D-mannose [endoplasmic reticulum] + KLMA_60009_M8 [endoplasmic reticulum] | several | - | - | -
KLMA_60009_M8_COPII_TransM_ERGL1B_sec_Sec12p_Sar1p_Sec23p_Sec24p_Bet1p_Bos1p_complex Pre budding complex forming for soluble proteins | H2O[endoplasmic reticulum] + GTP [endoplasmic reticulum] + KLMA_60009_M8 [endoplasmic reticulum] → H+[endoplasmic reticulum] + GDP [endoplasmic reticulum] + phosphate [endoplasmic reticulum] + KLMA_60009_M8_COP_coated [endoplasmic reticulum] | several | - | - | -
KLMA_60009_M8_COPII_common_ERGLA_Sec12p_Sar1p_Sec23p_Sec24p_Erv29p COPII formation | KLMA_60009_M8_COP_coated [endoplasmic reticulum] → KLMA 60009 M8 COP coated [cytoplasm] | several | - | - | -
KLMA_60009_M8_COPII_common_ERGLA_Ypt1p_Uso1p_bug1p_Bet3p_Bet5p_Trs20p_Trs23p_Trs31p_Trs33p COPII fusion | H2O [cytoplasm] + GTP [cytoplasm] + KLMA 60009 M8 COP coated [cytoplasm] → H+ [cytoplasm] + phosphate [cytoplasm] + GDP [cytoplasm] + KLMA 60009 M8[Golgi] [Golgi] | several | - | - | -
KLMA 60009 M9 ERAD misfold sec Kar2p complex | 15 H2O[endoplasmic reticulum] + 15 ATP [endoplasmic reticulum] + KLMA_60009_M9 [endoplasmic reticulum] → 15 H+[endoplasmic reticulum] + 15 phosphate [endoplasmic reticulum] + 15 ADP [endoplasmic reticulum] + KLMA_60009_M9_misf [endoplasmic reticulum] | several | - | - | -
KLMA_30164_GPI_the luminal part of the protein is attached to a GPI anchor via a phosphoethanolaminethe luminal part of the protein is attached to a GPI anchor via a phosphoethanolamine_GPIR_complex | 6-O-2-O-((2-aminoethyl)phosphoryl)-alpha-D-mannosyl-(1-2)-{alpha-D-mannosyl-2-O-((2-aminoethyl)phosphoryl)-(1-2)-alpha-D-mannosyl-(1-6)-2-O-((2-aminoethyl)phosphoryl)-alpha-D-mannosyl-(1-4)-alpha-D-glucosaminyl}-O-acyl-1-phosphatidyl-1D-myo-inositol [endoplasmic reticulum] + KLMA_30164 [endoplasmic reticulum] → H2O[endoplasmic reticulum] + KLMA_30164_GPI_G1 [endoplasmic reticulum] | several | - | - | -
KLMA_30164_GPI_removes the acyl chain from the inositol_Bst1p | KLMA_30164_GPI_G1 [endoplasmic reticulum] → palmitate [endoplasmic reticulum membrane] + KLMA_30164_GPI_G2 [endoplasmic reticulum] | several | - | - | -
KLMA_60009_M9_ER demanosylation_s_ERAD3A_sec_Mns1p_complex | 2 H2O[endoplasmic reticulum] + KLMA_60009_M9_misf_G1 [endoplasmic reticulum] → 2 D-mannose [endoplasmic reticulum] + KLMA_60009_M9_misf_G2 [endoplasmic reticulum] | several | - | - | -
KLMA_60009_M9_ERNG_FL_NG_Htm1p_Pdi1P complex ER demanosylation | 2 H2O[endoplasmic reticulum] + KLMA_60009_M9_misf_G2 [endoplasmic reticulum] → 2 D-mannose [endoplasmic reticulum] + KLMA_60009_M9_misf_G3 [endoplasmic reticulum] | several | - | - | -
KLMA 60009 M9 cycle accumulation sec acc kar2p complex | 150 H2O[endoplasmic reticulum] + 150 ATP [endoplasmic reticulum] + KLMA_60009_M9_misf2 [endoplasmic reticulum] → 150 H+[endoplasmic reticulum] + 150 phosphate [endoplasmic reticulum] + 150 ADP [endoplasmic reticulum] + KLMA_60009_M9_misfolding_acc [endoplasmic reticulum] | several | - | - | -
KLMA_60036_ERNG_FLI_NG_Cwh41p_complex ER Glycan trimming I | 10 H2O[endoplasmic reticulum] + KLMA_60036_G3M9 [endoplasmic reticulum] → 10 D-glucose[endoplasmic reticulum] + KLMA_60036_G2M9 [endoplasmic reticulum] | several | - | - | -
KLMA_60036_ERNG_FLII_NG_Rot2p_complex ER Glycan trimming II | 10 H2O[endoplasmic reticulum] + KLMA_60036_G2M9 [endoplasmic reticulum] → 10 D-glucose[endoplasmic reticulum] + KLMA_60036_G1M9 [endoplasmic reticulum] | several | - | - | -
KLMA_60036_ERNG_FLIII_NG_Rot2p_complex ER Glycan trimming III | 10 H2O[endoplasmic reticulum] + KLMA_60036_G1M9 [endoplasmic reticulum] → 10 D-glucose[endoplasmic reticulum] + KLMA_60036_M9 [endoplasmic reticulum] | several | - | - | -
KLMA_60036_ERNG_FLIV_NG_Mns1p_complex ER demanosylation I | 10 H2O[endoplasmic reticulum] + KLMA_60036_M9 [endoplasmic reticulum] → 10 D-mannose [endoplasmic reticulum] + KLMA_60036_M8 [endoplasmic reticulum] | several | - | - | -
KLMA_60036_M8_COPII_TransM_ERGL1B_sec_Sec12p_Sar1p_Sec23p_Sec24p_Bet1p_Bos1p_complex Pre budding complex forming for soluble proteins | H2O[endoplasmic reticulum] + GTP [endoplasmic reticulum] + KLMA_60036_M8 [endoplasmic reticulum] → H+[endoplasmic reticulum] + GDP [endoplasmic reticulum] + phosphate [endoplasmic reticulum] + KLMA_60036_M8_COP_coated [endoplasmic reticulum] | several | - | - | -
KLMA_60036_M8_COPII_common_ERGLA_Sec12p_Sar1p_Sec23p_Sec24p_Erv29p COPII formation | KLMA_60036_M8_COP_coated [endoplasmic reticulum] → KLMA 60036 M8 COP coated [cytoplasm] | several | - | - | -
KLMA_60036_M8_COPII_common_ERGLA_Ypt1p_Uso1p_bug1p_Bet3p_Bet5p_Trs20p_Trs23p_Trs31p_Trs33p COPII fusion | H2O [cytoplasm] + GTP [cytoplasm] + KLMA 60036 M8 COP coated [cytoplasm] → H+ [cytoplasm] + phosphate [cytoplasm] + GDP [cytoplasm] + KLMA 60036 M8[Golgi] [Golgi] | several | - | - | -
KLMA 60036 M9 ERAD misfold sec Kar2p complex | 26 H2O[endoplasmic reticulum] + 26 ATP [endoplasmic reticulum] + KLMA_60036_M9 [endoplasmic reticulum] → 26 H+[endoplasmic reticulum] + 26 phosphate [endoplasmic reticulum] + 26 ADP [endoplasmic reticulum] + KLMA_60036_M9_misf [endoplasmic reticulum] | several | - | - | -
KLMA_60036_M9_ER demanosylation_s_ERAD3A_sec_Mns1p_complex | 10 H2O[endoplasmic reticulum] + KLMA_60036_M9_misf_G1 [endoplasmic reticulum] → 10 D-mannose [endoplasmic reticulum] + KLMA_60036_M9_misf_G2 [endoplasmic reticulum] | several | - | - | -
KLMA_60036_M9_ERNG_FL_NG_Htm1p_Pdi1P complex ER demanosylation | 10 H2O[endoplasmic reticulum] + KLMA_60036_M9_misf_G2 [endoplasmic reticulum] → 10 D-mannose [endoplasmic reticulum] + KLMA_60036_M9_misf_G3 [endoplasmic reticulum] | several | - | - | -
KLMA 60036 M9 cycle accumulation sec acc kar2p complex | 260 H2O[endoplasmic reticulum] + 260 ATP [endoplasmic reticulum] + KLMA_60036_M9_misf2 [endoplasmic reticulum] → 260 H+[endoplasmic reticulum] + 260 phosphate [endoplasmic reticulum] + 260 ADP [endoplasmic reticulum] + KLMA_60036_M9_misfolding_acc [endoplasmic reticulum] | several | - | - | -
KLMA_60037_GPI_removal of the unsaturated acyl chain at the sn-2 position of diacylglycerol to form lyso-GPI_Per1p | H2O[endoplasmic reticulum] + KLMA_60037_GPI_G2 [endoplasmic reticulum] → oleate [endoplasmic reticulum] + KLMA_60037_GPI_G3 [endoplasmic reticulum] | several | - | - | -
KLMA_60037_GPI_G6_M9_ER demanosylation_s_ERAD3A_sec_Mns1p_complex | 7 H2O[endoplasmic reticulum] + KLMA_60037_GPI_G6_M9_misf_G1 [endoplasmic reticulum] → 7 D-mannose [endoplasmic reticulum] + KLMA_60037_GPI_G6_M9_misf_G2 [endoplasmic reticulum] | several | - | - | -
KLMA_60037_GPI_G6_M9_ERNG_FL_NG_Htm1p_Pdi1P complex ER demanosylation | 7 H2O[endoplasmic reticulum] + KLMA_60037_GPI_G6_M9_misf_G2 [endoplasmic reticulum] → 7 D-mannose [endoplasmic reticulum] + KLMA_60037_GPI_G6_M9_misf_G3 [endoplasmic reticulum] | several | - | - | -
KLMA 60037 GPI G6 M9 GPImisfoldII | H2O[endoplasmic reticulum] + KLMA_60037_GPI_G6_M9_misf_G3 [endoplasmic reticulum] → 6-O-2-O-alpha-D-mannosyl-(1-2)-{alpha-D-mannosyl-2-O-((2-aminoethyl)phosphoryl)-(1-2)-alpha-D-mannosyl-(1-6)-2-O-((2-aminoethyl)phosphoryl)-alpha-D-mannosyl-(1-4)-alpha-D-glucosaminyl}-O-inositol-P-ceramide C (C26) [endoplasmic reticulum] + KLMA_60037_GPI_G6_M9_misf_G4 [endoplasmic reticulum] | several | - | - | -
KLMA 60037 GPI G6 M9 cycle accumulation sec acc kar2p complex | 560 H2O[endoplasmic reticulum] + 560 ATP [endoplasmic reticulum] + KLMA_60037_GPI_G6_M9_misf2 [endoplasmic reticulum] → 560 H+[endoplasmic reticulum] + 560 phosphate [endoplasmic reticulum] + 560 ADP [endoplasmic reticulum] + KLMA_60037_GPI_G6_M9_misfolding_acc [endoplasmic reticulum] | several | - | - | -
KLMA_60040_ERNG_FLI_NG_Cwh41p_complex ER Glycan trimming I | H2O[endoplasmic reticulum] + KLMA_60040_G3M9 [endoplasmic reticulum] → D-glucose[endoplasmic reticulum] + KLMA_60040_G2M9 [endoplasmic reticulum] | several | - | - | -
KLMA_60040_ERNG_FLII_NG_Rot2p_complex ER Glycan trimming II | H2O[endoplasmic reticulum] + KLMA_60040_G2M9 [endoplasmic reticulum] → D-glucose[endoplasmic reticulum] + KLMA_60040_G1M9 [endoplasmic reticulum] | several | - | - | -
KLMA_60040_ERNG_FLIII_NG_Rot2p_complex ER Glycan trimming III | H2O[endoplasmic reticulum] + KLMA_60040_G1M9 [endoplasmic reticulum] → D-glucose[endoplasmic reticulum] + KLMA_60040_M9 [endoplasmic reticulum] | several | - | - | -
KLMA_60040_ERNG_FLIV_NG_Mns1p_complex ER demanosylation I | H2O[endoplasmic reticulum] + KLMA_60040_M9 [endoplasmic reticulum] → D-mannose [endoplasmic reticulum] + KLMA_60040_M8 [endoplasmic reticulum] | several | - | - | -
KLMA_60040_M8_COPII_TransM_ERGL1B_sec_Sec12p_Sar1p_Sec23p_Sec24p_Bet1p_Bos1p_complex Pre budding complex forming for soluble proteins | H2O[endoplasmic reticulum] + GTP [endoplasmic reticulum] + KLMA_60040_M8 [endoplasmic reticulum] → H+[endoplasmic reticulum] + GDP [endoplasmic reticulum] + phosphate [endoplasmic reticulum] + KLMA_60040_M8_COP_coated [endoplasmic reticulum] | several | - | - | -
KLMA_60040_M8_COPII_common_ERGLA_Sec12p_Sar1p_Sec23p_Sec24p_Erv29p COPII formation | KLMA_60040_M8_COP_coated [endoplasmic reticulum] → KLMA 60040 M8 COP coated [cytoplasm] | several | - | - | -
KLMA_60040_M8_COPII_common_ERGLA_Ypt1p_Uso1p_bug1p_Bet3p_Bet5p_Trs20p_Trs23p_Trs31p_Trs33p COPII fusion | H2O [cytoplasm] + GTP [cytoplasm] + KLMA 60040 M8 COP coated [cytoplasm] → H+ [cytoplasm] + phosphate [cytoplasm] + GDP [cytoplasm] + KLMA 60040 M8[Golgi] [Golgi] | several | - | - | -
KLMA 60040 M9 ERAD misfold sec Kar2p complex | 10 H2O[endoplasmic reticulum] + 10 ATP [endoplasmic reticulum] + KLMA_60040_M9 [endoplasmic reticulum] → 10 H+[endoplasmic reticulum] + 10 phosphate [endoplasmic reticulum] + 10 ADP [endoplasmic reticulum] + KLMA_60040_M9_misf [endoplasmic reticulum] | several | - | - | -
KLMA_60040_M9_ER demanosylation_s_ERAD3A_sec_Mns1p_complex | H2O[endoplasmic reticulum] + KLMA_60040_M9_misf_G1 [endoplasmic reticulum] → D-mannose [endoplasmic reticulum] + KLMA_60040_M9_misf_G2 [endoplasmic reticulum] | several | - | - | -
KLMA_60040_M9_ERNG_FL_NG_Htm1p_Pdi1P complex ER demanosylation | H2O[endoplasmic reticulum] + KLMA_60040_M9_misf_G2 [endoplasmic reticulum] → D-mannose [endoplasmic reticulum] + KLMA_60040_M9_misf_G3 [endoplasmic reticulum] | several | - | - | -
KLMA 60040 M9 cycle accumulation sec acc kar2p complex | 100 H2O[endoplasmic reticulum] + 100 ATP [endoplasmic reticulum] + KLMA_60040_M9_misf2 [endoplasmic reticulum] → 100 H+[endoplasmic reticulum] + 100 phosphate [endoplasmic reticulum] + 100 ADP [endoplasmic reticulum] + KLMA_60040_M9_misfolding_acc [endoplasmic reticulum] | several | - | - | -